One subsystem of 70255.0 (lanl/friendlyNets), a genome-scale metabolic model of Staphylococcus condimenti: 8 reactions and 11 genes.
The model file names no subsystems; reactions are grouped by the subsystem or pathway that their identifiers have in BiGG, VMH, KEGG or MetaCyc, so a group may be only a fragment of its pathway.

reaction | equation | compartment | EC | gene rule | PMID
(S)-Malate:(acceptor) oxidoreductase | FAD + L-Malate + H+ <-> Oxaloacetate + FADH2 | cytosol | 1.1.5.4 | mqo [WP_047131507.1] or mqo [WP_047133070.1] | -
(R)-Lactate:NAD+ oxidoreductase | NAD + D-Lactate <-> NADH + Pyruvate + H+ | cytosol | 1.1.1.28 | EL167_RS02460 [WP_047131604.1] or EL167_RS01785 [WP_047132560.1] | -
ATP:pyruvate,phosphate phosphotransferase | ATP + Phosphate + Pyruvate -> PPi + AMP + Phosphoenolpyruvate + 2 H+ | cytosol | 2.7.9.1 | ppdK [WP_047130835.1] | -
(R)-Lactaldehyde:NAD+ oxidoreductase | D-Lactaldehyde + NAD <-> 2-Oxopropanal + NADH + H+ | cytosol | 1.1.1.21, 1.1.1.78, 1.1.1.79 | EL167_RS03330 [WP_047131749.1] or EL167_RS10220 [WP_047132893.1] or EL167_RS03330 [WP_047131749.1] or EL167_RS10220 [WP_047132893.1] | -
(S)-lactaldehyde:NAD+ oxidoreductase | L-Lactaldehyde + H2O + NAD <-> NADH + 2 H+ + L-Lactate | cytosol | 1.2.1.-, 1.2.1.21, 1.2.1.22 | EL167_RS01885 [WP_047132544.1] or EL167_RS01880 [WP_047132545.1] | -
Acetyl phosphate phosphohydrolase | H2O + Acetylphosphate -> Phosphate + Acetate + H+ | cytosol | 3.6.1.7 | EL167_RS07160 [WP_047131106.1] | -
(S)-Malate:NADP+ oxidoreductase(oxaloacetate-decarboxylating) | NADP + L-Malate -> NADPH + CO2 + Pyruvate | cytosol | 1.1.1.40 | EL167_RS05875 [WP_047131882.1] | -
Acetyl-CoA:formate C-acetyltransferase | Acetyl-CoA + Formate -> CoA + Pyruvate | cytosol | 2.3.1.54 | pflB [WP_047132485.1] | -

Genes: mqo, EL167_RS02460, EL167_RS01785, EL167_RS03330, EL167_RS10220, EL167_RS01885, EL167_RS01880, ppdK, EL167_RS07160, EL167_RS05875, pflB

Subsystem: Pyruvate metabolism